Starch and sucrose metabolism in Bacillus cereus BAG2O 2
Subsystem of AGORA2 Bacillus cereus BAG2O 2, a genome-scale metabolic model of Bacillus cereus BAG2O 2, version 2.01. It holds 24 reactions and 21 genes.

reaction | equation | compartment | EC | gene rule | PMID
AMY1e: Alpha-Amylase, Extracellular (Strch1 -> Strch2) | 8 H2O + starch, structure 1 (1,6-{7[1,4-Glc], 4[1,4-Glc]}) → 8 D-glucose + starch, structure 2 (1,6-{2[1,4-Glc], [1,4-Glc]}) | extracellular space | - | - | -
O16G2e: Oligo-1, 6-Glucosidase (Strch2 ->Strch3), Extracellular | H2O + starch, structure 2 (1,6-{2[1,4-Glc], [1,4-Glc]}) → D-glucose + Maltose | extracellular space | - | - | -
AMY2e: Alpha-Amylase, Extracellular (Glygn2 -> Glygn4) | glycogen, structure 2 (glycogenin-1,6-{7[1,4-Glc], 4[1,4-Glc]}) + 8 H2O → 8 D-glucose + glycogen, structure 4 (glycogenin-1,6-{2[1,4-Glc], [1,4-Glc]}) | extracellular space | - | - | -
O16G1e: Oligo-1, 6-Glucosidase (Glygn4 -> Glygn5), Extracellular | glycogen, structure 4 (glycogenin-1,6-{2[1,4-Glc], [1,4-Glc]}) + H2O → D-glucose + glycogen, structure 5 (glycogenin-2[1,4-Glc]) | extracellular space | - | - | -
GAMYe: Glucoamylase, Extracellular (Glygn5 -> Malt) | glycogen, structure 5 (glycogenin-2[1,4-Glc]) + H2O → Tyr-194 of apo-glycogenin protein (primer for glycogen synthesis) + Maltose | extracellular space | - | - | -
BGLA: 1,4-beta-D-Glucan glucohydrolase | cellobiose + H2O → 2 D-glucose | cytosol | 3.2.1.21 | ICQ_RS04165 | -
MADGBG: beta-glucosidase (methyl-alpha-D-glucoside) | H2O + alpha-Methyl-D-glucoside ⇌ D-glucose + methanol | cytosol | 3.2.1.21 | ICQ_RS04165 | -
MBDGBG: beta-glucosidase | H2O + beta-Methylglucoside ⇌ D-glucose + methanol | cytosol | 3.2.1.21 | ICQ_RS04165 | -
S1FBFRCTSLT: Sucrose:sucrose 1F-beta-D-fructosyltransferase | 2 Sucrose ⇌ 1F-beta-D-Fructosylsucrose + D-glucose | cytosol | - | ICQ_RS22220 or ICQ_RS02380 or WP_000658377.1 or WP_001110357.1 | -
DEXTRINASE: Maltodextrin glucosidase (dextrin) | Dextrin + 5 H2O → 6 D-glucose | cytosol | 3.2.1.20 | ICQ_RS18935 or WP_000415167.1 | -
GLCS1: glycogen synthase (ADPGlc) | ADP alpha-D-glucoside(2-) → ADP + Glycogen + H+ | cytosol | 2.4.1.21 | ICQ_RS23135 | -
GLCP: glycogen phosphorylase | Glycogen + phosphate → D-Glucose 1-phosphate | cytosol | - | ICQ_RS23130 or WP_000494069.1 | -
G16BPSi: 3 phospho D glyceroyl phosphate alpha D glucose 1 phosphate 6 phosphotransferase | 3-Phospho-D-glyceroyl phosphate + D-Glucose 1-phosphate → 3-Phospho-D-glycerate + Alpha-D-Glucose 1,6-bisphosphate | cytosol | - | ICQ_RS21765 | -
G1PCT: Glucose-1-phosphate cytidylyltransferase (EC 2.7.7.33) | CTP + D-Glucose 1-phosphate + H+ ⇌ CDPglucose + Diphosphate | cytosol | 2.7.7.33 | ICQ_RS15535 or WP_000648793.1 | -
G1PPTi: D Glucose 1 phosphate D glucose 1 phosphate 6 phosphotransferase irreversible | 2 D-Glucose 1-phosphate + H+ → Alpha-D-Glucose 1,6-bisphosphate + D-glucose | cytosol | - | WP_001227503.1 | -
ISOMALT: Isomaltose 6-alpha-D-glucanohydrolase | H2O + Isomaltose, Brachiose → 2 D-glucose | cytosol | 3.2.1.10 | ICQ_RS18935 or WP_000415167.1 | -
MLTG5: Maltodextrin glucosidase (maltoheptaose) | H2O + maltoheptaose → D-glucose + Maltohexaose | cytosol | 3.2.1.1 | ICQ_RS18935 or WP_000415167.1 | -
MLTG4: Maltodextrin glucosidase (maltohexaose) | H2O + Maltohexaose → D-glucose + maltopentaose | cytosol | 3.2.1.1 | ICQ_RS18935 or WP_000415167.1 | -
MLTG3: Maltodextrin glucosidase (maltopentaose) | H2O + maltopentaose → D-glucose + Maltotetraose | cytosol | 3.2.1.1 | WP_000415167.1 or ICQ_RS18935 | -
MLTG2: Maltodextrin glucosidase (maltotetraose) | H2O + Maltotetraose → D-glucose + maltotriose | cytosol | 3.2.1.1 | WP_000415167.1 or ICQ_RS18935 | -
MLTG1: Maltodextrin Glucosidase (Maltotriose) | H2O + maltotriose → D-glucose + Maltose | cytosol | 3.2.1.20 | WP_000415167.1 or ICQ_RS18935 | -
MALT: Alpha-Glucosidase | H2O + Maltose → 2 D-glucose | cytosol | 3.2.1.20 | (ICQ_RS18935 or WP_000415167.1) or ICQ_RS01470 | -
MALTATr: maltose O-acetyltransferase | Acetyl-CoA + Maltose ⇌ Acetyl-maltose + CoA | cytosol | 2.3.1.79 | (ICQ_RS15440 or WP_002039724.1 or WP_000845607.1 or ICQ_RS22085) or ICQ_RS11725 | -
TRE6PH: trehalose-6-phosphate hydrolase | H2O + alpha,alpha-Trehalose 6-phosphate → D-Glucose 6-phosphate + D-glucose | cytosol | 3.2.1.93 | ICQ_RS02540 | -

Genes: ICQ_RS04165, ICQ_RS18935, WP_000415167.1, ICQ_RS21765, ICQ_RS15535, WP_000648793.1, WP_001227503.1, ICQ_RS23130, WP_000494069.1, ICQ_RS23135, ICQ_RS01470, ICQ_RS15440, WP_002039724.1, WP_000845607.1, ICQ_RS22085, ICQ_RS11725, ICQ_RS22220, ICQ_RS02380, WP_000658377.1, WP_001110357.1, ICQ_RS02540